6-hydroxymethyl-dihydropterin diphosphate biosynthesis I in an organism or community that the file does not name
Subsystem of Coproplasma_stercoravium_corn_gapFilled_adapted (ParkinsonLab/Chicken_microbiome), a genome-scale metabolic model of an organism or community that the file does not name. It holds 5 reactions and 1 gene.

- H2O + GTP → 2 H+ + Formate + 7,8-Dihydroneopterin 3'-triphosphate in the cytosol. GTP 7,8-8,9-dihydrolase (EC 3.5.4.16), encoded by k141_147_1793_1290.
- H2O + Formamidopyrimidine nucleoside triphosphate ⇌ H+ + Formate + 2,5-Diaminopyrimidine nucleoside triphosphate in the cytosol. formamidopyrimidine nucleoside triphosphate amidohydrolase (EC 3.5.4.16), encoded by k141_147_1793_1290.
- 2,5-Diaminopyrimidine nucleoside triphosphate ⇌ 2,5-Diamino-6-(5'-triphosphoryl-3',4'-trihydroxy-2'-oxopentyl)- amino-4-oxopyrimidine in the cytosol. 2,5-Diaminopyrimidine nucleoside triphosphate mutase (EC 3.5.4.16), encoded by k141_147_1793_1290.
- 2,5-Diamino-6-(5'-triphosphoryl-3',4'-trihydroxy-2'-oxopentyl)- amino-4-oxopyrimidine → H2O + 7,8-Dihydroneopterin 3'-triphosphate in the cytosol. 2-Amino-4-hydroxy-6-(erythro-1,2,3-trihydroxypropyl) dihydropteridine triphosphate hydrolase (EC 3.5.4.16), encoded by k141_147_1793_1290.
- H2O + GTP → H+ + Formamidopyrimidine nucleoside triphosphate in the cytosol. GTP 8,9-hydrolase (EC 3.5.4.16), encoded by k141_147_1793_1290.